# Glycerolipid metabolism - Vibrio sp. dhg
KEGG pathway vid00561
Organism: Vibrio sp. dhg (Prokaryotes > Bacteria > other Gammaproteobacteria > Vibrio)
Projected from a reference pathway through KEGG orthologs, so not all of it need apply to this organism.
Only part of this genome's gene assignments is listed here.
Class: Metabolism > Lipid metabolism

Reactions:
  sn-Glycerol 3-phosphate => 1-Acyl-sn-glycerol 3-phosphate. sn-Glycerol 3-phosphate + Acyl-CoA <=> 1-Acyl-sn-glycerol 3-phosphate + CoA (R00851, EC 2.3.1.15). Catalysed by glycerol-3-phosphate O-acyltransferase: DBX26_14720.
  1-Acyl-sn-glycerol 3-phosphate => Phosphatidate. Phosphatidate + CoA <=> 1-Acyl-sn-glycerol 3-phosphate + Acyl-CoA (R02241, EC 2.3.1.51). Catalysed by 1-acyl-sn-glycerol-3-phosphate acyltransferase: DBX26_13215.
  Glycerol => sn-Glycerol 3-phosphate. ATP + Glycerol <=> ADP + sn-Glycerol 3-phosphate (R00847, EC 2.7.1.30). Catalysed by glycerol kinase: glpK (DBX26_11155).
  Acyl phosphate + sn-Glycerol 3-phosphate => 1-Acyl-sn-glycerol 3-phosphate. Acyl phosphate + sn-Glycerol 3-phosphate <=> 1-Acyl-sn-glycerol 3-phosphate + Orthophosphate (R12241, EC 2.3.1.275). Catalysed by acyl phosphate:glycerol-3-phosphate acyltransferase: DBX26_01895.
  1,2-Diacyl-sn-glycerol => Phosphatidate. ATP + 1,2-Diacyl-sn-glycerol <=> ADP + Phosphatidate (R02240, EC 2.7.1.107). Catalysed by diacylglycerol kinase (ATP): DBX26_00730, DBX26_19475.
  Digalactosyl-diacylglycerol => 1,2-Diacyl-3-beta-D-galactosyl-sn-glycerol. Digalactosyl-diacylglycerol + H2O <=> 1,2-Diacyl-3-beta-D-galactosyl-sn-glycerol + D-Galactose (R04470, EC 3.2.1.22). Catalysed by alpha-galactosidase: DBX26_05650, DBX26_22825.
  Glycerol <=> Glycerone. Glycerol + NAD+ <=> Glycerone + NADH + H+ (R01034, EC 1.1.1.6). Catalysed by glycerol dehydrogenase: gldA (DBX26_22610).
  D-Glyceraldehyde <=> D-Glycerate. D-Glyceraldehyde + NAD+ + H2O <=> D-Glycerate + NADH + H+ (R01752, EC 1.2.1.3). Catalysed by aldehyde dehydrogenase (NAD+): DBX26_22280.
  D-Glycerate => 2-Phospho-D-glycerate. D-Glycerate + ATP <=> 2-Phospho-D-glycerate + ADP (R08572, EC 2.7.1.165). Catalysed by glycerate 2-kinase: DBX26_12185, DBX26_18140, DBX26_20710.
  Glycerol <=> D-Glyceraldehyde. Glycerol + NADP+ <=> D-Glyceraldehyde + NADPH + H+ (R01041, EC 1.1.1.2). Catalysed by alcohol dehydrogenase (NADP+): DBX26_23995.
  Acyl-[acyl-carrier protein] => Acyl phosphate. Acyl-[acyl-carrier protein] + Orthophosphate <=> Acyl phosphate + Acyl-carrier protein (R12240, EC 2.3.1.274). Catalysed by phosphate acyltransferase: DBX26_09585.
